Butanoate metabolism in Burkholderia gladioli
Subsystem of Burkholderia.gladioli_18_model (LanCong07/maize), a genome-scale metabolic model of Burkholderia gladioli. It holds 5 reactions and 4 genes.
The model file names no subsystems; reactions are grouped by the subsystem or pathway that their identifiers have in BiGG, VMH, KEGG or MetaCyc, so a group may be only a fragment of its pathway.

1. 3-HYDROXYBUTYRATE-DEHYDROGENASE-RXN (BDH), EC 1.1.1.30
   (R)-3-Hydroxybutanoate + Nicotinamide adenine dinucleotide <-> Acetoacetate + H+ + Nicotinamide adenine dinucleotide - reduced  (cytosol)
   Genes: bin1_SPAdes_re_assembly_contigs_fa_65

2. Butanol synthase (BTS), EC 1.1.1.-
   Butanal + H+ + Nicotinamide adenine dinucleotide - reduced <-> 1-Butanol + Nicotinamide adenine dinucleotide  (cytosol)
   Genes: bin1_SPAdes_re_assembly_contigs_fa_35 or bin1_SPAdes_re_assembly_contigs_fa_73

3. Butanol synthase (NADPH) (BTS_nadph), EC 1.1.1.-, 1.1.1.1, 1.1.1.188, 1.1.1.2, 1.1.1.21
   Butanal + H+ + Nicotinamide adenine dinucleotide phosphate - reduced -> 1-Butanol + Nicotinamide adenine dinucleotide phosphate  (cytosol)

4. HCO3 equilibration reaction (HCO3E), EC 4.2.1.1
   CO2 + H2O <-> H+ + Bicarbonate  (cytosol)
   Genes: none (spontaneous)

5. T2ECR
   Crotonoyl-CoA + H+ + Nicotinamide adenine dinucleotide phosphate - reduced -> Butanoyl-CoA + Nicotinamide adenine dinucleotide phosphate  (cytosol)
   Genes: bin1_SPAdes_re_assembly_contigs_fa_12